De Novo Triacylglycerol Biosynthesis TG(10:0/i-21:0/i-24:0) (SMP0101607, PW102647)

Organism: Mus musculus
Category: Metabolic

Summary:
A triglyceride (TG, triacylglycerol, TAG, or triacylglyceride) is an ester derived from glycerol and three fatty acids. Triglycerides are the main constituents of body fat in humans and other animals, as well as vegetable fat. They are also present in the blood to enable the bidirectional transference of adipose fat and blood glucose from the liver, and are a major component of human skin oils (Wikipedia). De novo biosynthesis of triglycerides is also known as the phosphatidic acid pathway, and it is mainly associated with the liver and adipose tissue. All membrane-localized enzymes are coloured dark green in the image. First, dihydroxyacetone phosphate (or glycerone phosphate) from glycolysis is used by the cytosolic enzyme glycerol-3-phosphate dehydrogenase [NAD(+)] to synthesize sn-glycerol 3-phosphate. Second, the mitochondrial outer membrane enzyme glycerol-3-phosphate acyltransferase esterifies an acyl-group to the sn-1 position of sn-glycerol 3-phosphate to form 1-acyl-sn-glycerol 3-phosphate (lysophosphatidic acid or LPA). The next three steps are localized to the endoplasmic reticulum membrane. The enzyme 1-acyl-sn-glycerol-3-phosphate acyltransferase converts LPA into phosphatidic acid (1,2-diacyl-sn-glycerol 3-phosphate) by esterifying an acyl-group to the sn-2 position of the glycerol backbone. Next, magnesium-dependent phosphatidate phosphatase catalyzes the conversion of phosphatidic acid into diacylglycerol. Last, the enzyme diacylglycerol O-acyltransferase synthesizes triacylglycerol from diacylglycerol and a fatty acyl-CoA.

Reactions and transport:
1. NADH + Dihydroxyacetone phosphate + Hydrogen Ion => NAD + Glycerol 3-phosphate; enzyme: Glycerol-3-phosphate dehydrogenase [NAD(+)], cytoplasmic (Gpd1)
2. Decanoyl-CoA + Glycerol 3-phosphate => Coenzyme A + LPA(10:0/0:0); enzyme: Glycerol-3-phosphate acyltransferase 1, mitochondrial (Gpam)
3. Transport: LPA(10:0/0:0) [Mitochondrial Outer Membrane] => LPA(10:0/0:0) [Endoplasmic Reticulum Membrane]
4. Isoheneicosanoyl-CoA + LPA(10:0/0:0) => Coenzyme A + PA(10:0/i-21:0); enzyme: 1-acyl-sn-glycerol-3-phosphate acyltransferase beta (Agpat2)
5. Water + PA(10:0/i-21:0) => DG(10:0/i-21:0/0:0) + Phosphate; enzyme: Phosphatidate phosphatase LPIN1 (Lpin1)
6. Isotetracosanoyl-CoA + DG(10:0/i-21:0/0:0) => Coenzyme A + TG(10:0/i-21:0/i-24:0); enzyme: Diacylglycerol O-acyltransferase 1 (Dgat1)

Linked pathways:
Glycolysis via Dihydroxyacetone phosphate

Proteins:
Diacylglycerol O-acyltransferase 1 (Dgat1, Q9Z2A7); Glycerol-3-phosphate acyltransferase 1, mitochondrial (Gpam, Q61586); Phosphatidate phosphatase LPIN1 (Lpin1, Q91ZP3); 1-acyl-sn-glycerol-3-phosphate acyltransferase beta (Agpat2, Q8K3K7); Glycerol-3-phosphate dehydrogenase [NAD(+)], cytoplasmic (Gpd1, P13707)

Metabolites:
Coenzyme A; DG(10:0/i-21:0/0:0); Decanoyl-CoA; Dihydroxyacetone phosphate; Glycerol 3-phosphate; Hydrogen Ion; Isoheneicosanoyl-CoA; Isotetracosanoyl-CoA; LPA(10:0/0:0); NAD; NADH; PA(10:0/i-21:0); Phosphate; TG(10:0/i-21:0/i-24:0); Water